One subsystem of 652.6 (emmamglass/ProbioticsAndWomensHealth), a genome-scale metabolic model of Aeromonas schubertii: 10 reactions and 9 genes.
The model file names no subsystems; reactions are grouped by the subsystem or pathway that their identifiers have in BiGG, VMH, KEGG or MetaCyc, so a group may be only a fragment of its pathway.
Gene identifiers with a prefix, such as dar:Daro_3329, appear to be sequence matches in KEGG and can belong to other species.

reaction | equation | compartment | EC | gene rule | PMID
3-Indoleacetonitrile aminohydrolase | 3-Indoleacetonitrile + 2 H2O <-> Indoleacetate + NH3 | cytosol | 3.5.5.1 | dar:Daro_3329 | -
Indole-3-acetaldehyde:NAD+ oxidoreductase | Indoleacetaldehyde + H2O + NAD <-> NADH + 2 H+ + Indoleacetate | cytosol | 1.2.1.3 | bxe:Bxe_A0172 | -
Arylformamidase | N-Formylkynurenine + H2O <-> L-Kynurenine + Formate + H+ | cytosol | 3.5.1.9 | lyk:FLP23_01115 | -
Aryl-formylamine amidohydrolase | 5-Hydroxy-N-formylkynurenine + H2O <-> 5-Hydroxykynurenine + Formate + H+ | cytosol | 3.5.1.9 | lyk:FLP23_01115 | -
N-Formylanthranilate amidohydrolase | Formylanthranilate + H2O <-> Formate + H+ + Anthranilate | cytosol | 3.5.1.9 | lyk:FLP23_01115 | -
Acetyl-CoA:aralkylamine N-acetyltransferase | Serotonin + Acetyl-CoA -> N-Acetylserotonin + CoA + H+ | cytosol | 2.3.1.87 | mpy:Mpsy_1118 or bgj:AWC36_13950 | -
Indole Acetamide Hydrolase | Indole-3-acetamide + H2O -> NH3 + Indoleacetate | cytosol | 3.5.1.4 | lagg:B0E33_10030 or asr:WL1483_4130 | -
2-Oxoadipate Dehydrogenase Complex | NAD + CoA + 2-Oxoadipate <-> NADH + CO2 + Glutaryl-CoA | cytosol | 1.2.4.2, 1.8.1.4, 2.3.1.61 | asr:WL1483_1322 | -
Hydorogen-peroxide:hydrogen-peroxide oxidoreductase | 2 3-Hydroxyanthranilate + 4 O2 -> 2 O2- + Cinnavalininate + 2 H2O2 + 2 H+ | cytosol | 1.11.1.21, 1.11.1.6 | asr:WL1483_4213 | -
5-Hydroxyindoleacetaldehyde:NAD+ oxidoreductase | 5-Hydroxyindoleacetaldehyde + H2O + NAD <-> 5-Hydroxyindoleacetate + NADH + 2 H+ | cytosol | 1.2.1.3 | bxe:Bxe_A0172 | -

Subsystem: Tryptophan metabolism